Organism: Homo sapiens
Category: Metabolic

## Summary
A triglyceride (TG, triacylglycerol, TAG, or triacylglyceride) is an ester derived from glycerol and three fatty acids. Triglycerides are the main constituents of body fat in humans and other animals, as well as vegetable fat. They are also present in the blood to enable the bidirectional transference of adipose fat and blood glucose from the liver, and are a major component of human skin oils. (Wikipedia) De novo biosynthesis of triglycerides is also known as the phosphatidic acid pathway, and it is mainly associated with the liver and adipose tissue. All membrane-localized enzymes are coloured dark green in the image. First, dihydroxyacetone phosphate (or glycerone phosphate) from glycolysis is used by the cytosolic enzyme glycerol-3-phosphate dehydrogenase [NAD(+)] to synthesize sn-glycerol 3-phosphate. Second, the mitochondrial outer membrane enzyme glycerol-3-phosphate acyltransferase esterifies an acyl-group to the sn-1 position of sn-glycerol 3-phosphate to form 1-acyl-sn-glycerol 3-phosphate (lysophosphatidic acid or LPA). The next three steps are localized to the endoplasmic reticulum membrane. The enzyme 1-acyl-sn-glycerol-3-phosphate acyltransferase converts LPA into phosphatidic acid (1,2-diacyl-sn-glycerol 3-phosphate) by esterifying an acyl-group to the sn-2 position of the glycerol backbone. Next, magnesium-dependent phosphatidate phosphatase catalyzes the conversion of phosphatidic acid into diacylglycerol. Last, the enzyme diacylglycerol O-acyltransferase synthesizes triacylglycerol from diacylglycerol and a fatty acyl-CoA.

## Steps
1. NADH + Dihydroxyacetone phosphate + Hydrogen Ion => NAD + Glycerol 3-phosphate; enzyme: Glycerol-3-phosphate dehydrogenase [NAD(+)], cytoplasmic (GPD1)
2. Isoeicosanoyl-CoA + Glycerol 3-phosphate => Coenzyme A + LPA(i-20:0/0:0); enzyme: Glycerol-3-phosphate acyltransferase 1, mitochondrial (GPAM)
3. LPA(i-20:0/0:0) + Isooctadecanoyl-CoA => Coenzyme A + PA(i-20:0/i-18:0); enzyme: 1-acyl-sn-glycerol-3-phosphate acyltransferase alpha (AGPAT1)
4. Water + PA(i-20:0/i-18:0) => DG(i-20:0/i-18:0/0:0) + Phosphate; enzyme: Phosphatidate phosphatase LPIN1 (LPIN1)
5. DG(i-20:0/i-18:0/0:0) + Isodocosanoyl-CoA => Coenzyme A + TG(i-20:0/i-18:0/i-22:0); enzyme: Diacylglycerol O-acyltransferase 1 (DGAT1)

## Linked pathways
Glycolysis via Dihydroxyacetone phosphate

## Proteins
Glycerol-3-phosphate acyltransferase 1, mitochondrial (GPAM, Q9HCL2); Glycerol-3-phosphate dehydrogenase [NAD(+)], cytoplasmic (GPD1, P21695); 1-acyl-sn-glycerol-3-phosphate acyltransferase alpha (AGPAT1, Q99943); Diacylglycerol O-acyltransferase 1 (DGAT1, O75907); Phosphatidate phosphatase LPIN1 (LPIN1, Q14693)

## Metabolites
Coenzyme A; DG(i-20:0/i-18:0/0:0); Dihydroxyacetone phosphate; Glycerol 3-phosphate; Hydrogen Ion; Isodocosanoyl-CoA; Isoeicosanoyl-CoA; Isooctadecanoyl-CoA; LPA(i-20:0/0:0); NAD; NADH; PA(i-20:0/i-18:0); Phosphate; TG(i-20:0/i-18:0/i-22:0); Water

## References
PMID 18238778, PMID 21873652, PMID 16214399, PMID 8944226, PMID 24549054, PMID 7772607, PMID 14702039, PMID 17974005

Pathway: De Novo Triacylglycerol Biosynthesis TG(i-20:0/i-18:0/i-22:0) (SMP0040560, PW041464)